Terpenoid backbone biosynthesis - Brucella sp. JSBI001
KEGG pathway bruc00900
Organism: Brucella sp. JSBI001 (Prokaryotes > Bacteria > Alphaproteobacteria > Brucella)
Derived from the reference map by orthology, which does not show that the pathway is active here.
Only part of this genome's gene assignments is listed here.
Class: Metabolism > Metabolism of terpenoids and polyketides

C10-C20 isoprenoid biosynthesis, bacteria (module M00364, partly present)
(1) Dimethylallyl diphosphate + Isopentenyl diphosphate => Geranyl diphosphate. Dimethylallyl diphosphate + Isopentenyl diphosphate <=> Diphosphate + Geranyl diphosphate (R01658, EC 2.5.1.1). Catalysed by farnesyl diphosphate synthase: LJ361_20965.
(2) Geranyl diphosphate + Isopentenyl diphosphate => trans,trans-Farnesyl diphosphate. Geranyl diphosphate + Isopentenyl diphosphate <=> Diphosphate + trans,trans-Farnesyl diphosphate (R02003, EC 2.5.1.10). Catalysed by farnesyl diphosphate synthase: LJ361_20965.
(3) trans,trans-Farnesyl diphosphate + Isopentenyl diphosphate => Geranylgeranyl diphosphate. Reaction R02061.

Further reactions
  Acetyl-CoA <=> Acetoacetyl-CoA. 2 Acetyl-CoA <=> CoA + Acetoacetyl-CoA (R00238, EC 2.3.1.9). Catalysed by acetyl-CoA C-acetyltransferase: LJ361_08015.
  D-Glyceraldehyde 3-phosphate + Pyruvate <=> 1-Deoxy-D-xylulose 5-phosphate. Pyruvate + D-Glyceraldehyde 3-phosphate <=> 1-Deoxy-D-xylulose 5-phosphate + CO2 (R05636, EC 2.2.1.7). Catalysed by 1-deoxy-D-xylulose-5-phosphate synthase: dxs (LJ361_02510).
  2-C-Methyl-D-erythritol 2,4-cyclodiphosphate => 1-Hydroxy-2-methyl-2-butenyl 4-diphosphate. 2-C-Methyl-D-erythritol 2,4-cyclodiphosphate + 2 Reduced ferredoxin <=> 1-Hydroxy-2-methyl-2-butenyl 4-diphosphate + H2O + 2 Oxidized ferredoxin (R08689, EC 1.17.7.1). Catalysed by (E)-4-hydroxy-3-methylbut-2-enyl-diphosphate synthase: ispG (LJ361_20980).
  2-C-Methyl-D-erythritol 2,4-cyclodiphosphate => 1-Hydroxy-2-methyl-2-butenyl 4-diphosphate. 1-Hydroxy-2-methyl-2-butenyl 4-diphosphate + H2O + Oxidized flavodoxin <=> 2-C-Methyl-D-erythritol 2,4-cyclodiphosphate + Reduced flavodoxin (R10859, EC 1.17.7.3). Catalysed by (E)-4-hydroxy-3-methylbut-2-enyl-diphosphate synthase: ispG.
  1-Hydroxy-2-methyl-2-butenyl 4-diphosphate => Isopentenyl diphosphate. 1-Hydroxy-2-methyl-2-butenyl 4-diphosphate + 2 Reduced ferredoxin + 2 H+ <=> Isopentenyl diphosphate + 2 Oxidized ferredoxin + H2O (R05884, EC 1.17.7.4). Catalysed by 4-hydroxy-3-methylbut-2-en-1-yl diphosphate reductase: ispH (LJ361_02715).
  1-Hydroxy-2-methyl-2-butenyl 4-diphosphate => Dimethylallyl diphosphate. Dimethylallyl diphosphate + 2 Oxidized ferredoxin + H2O <=> 1-Hydroxy-2-methyl-2-butenyl 4-diphosphate + 2 Reduced ferredoxin + 2 H+ (R08210, EC 1.17.7.4). Catalysed by 4-hydroxy-3-methylbut-2-en-1-yl diphosphate reductase: ispH.
